One subsystem of SRR9275516.asm1 (Gibbons-Lab/2021_microbiome_course_data), a genome-scale metabolic model of an organism or community that the file does not name: 4 reactions and 1 gene.
The model file names no subsystems; reactions are grouped by the subsystem or pathway that their identifiers have in BiGG, VMH, KEGG or MetaCyc, so a group may be only a fragment of its pathway.

- 5-Oxo-4,5-dihydrofuran-2-acetate + H2O -> 3-Oxoadipate + H+ in the cytosol. 3-oxoadipate enol-lactone hydrolase (EC 3.1.1.24), no gene assigned.
- 3-Oxoadipate + Succinyl-CoA -> 3-Oxoadipyl-CoA + Succinate in the cytosol. 3-oxoadipate CoA-transferase (EC 2.8.3.6), no gene assigned.
- 3,4-Dihydroxybenzoate + O2 -> Cis,cis-Butadiene-1,2,4-tricarboxylate + 2 H+ in the cytosol. Protocatechuate 3 4 dioxygenase (EC 1.13.11.3), no gene assigned.
- Cis,cis-Butadiene-1,2,4-tricarboxylate + H+ -> 4-Carboxymuconolactone in the cytosol. 3 carboxy cis cis muconate cycloisomerase (EC 5.5.1.2), encoded by k141_22_560.

Subsystem: Aromatic Compounds Degradation, B Ketoadipate pathway